Glycerophospholipid metabolism in Clostridioides difficile M120
Subsystem of 699035.5 (emmamglass/PATHGENN), a genome-scale metabolic model of Clostridioides difficile M120. It holds 12 reactions and 19 genes.
The model file names no subsystems; reactions are grouped by the subsystem or pathway that their identifiers have in BiGG, VMH, KEGG or MetaCyc, so a group may be only a fragment of its pathway.
The model names genes by KEGG entries, such as cdf:CD630_16660. These are probably homologs, not this organism's own genes.

1. Glycerophosphodiester phosphodiesterase (Glycerophosphoethanolamine) (rxn29959_c), EC 3.1.4.2, 3.1.4.46
   Glycerophosphoethanolamine + H2O → Glycerol-3-phosphate + Aminoethanol + H+  (cytosol)
   Genes: cdf:CD630_16660 or cdc:CD196_1271 or mana:MAMMFC1_04217 or bcf:bcf_13095

2. CDPdiacylglycerol:sn-glycerol-3-phosphate 3-phosphatidyltransferase (rxn06045_c), EC 2.7.8.5
   CDP-diacylglycerol + Glycerol-3-phosphate ⇌ Phosphatidylglycerophosphate + CMP + H+  (cytosol)
   Genes: cdf:CD630_13270

3. Phosphatidylglycerophosphate phosphohydrolase (rxn06080_c), EC 3.1.3.27
   H2O + Phosphatidylglycerophosphate ⇌ Phosphate + Phosphatidylglycerol  (cytosol)
   Genes: pib:BBD41_25135

4. cardiolipin synthase (rxn07267_c), EC 2.7.8.-
   2 Phosphatidylglycerol ⇌ Glycerol + Cardiolipin  (cytosol)
   Genes: anr:Ana3638_18280 or cdf:CD630_34040 or xph:XppCFBP6546_13635 or cdc:CD196_0205 or caba:SBC2_45820

5. 1.1.1.8-RXN (rxn37873_c), EC 1.1.1.94
   NAD + Glycerol-3-phosphate ⇌ NADH + H+ + Glycerone-phosphate  (cytosol)
   Genes: pdc:CDIF630_02884

6. Glycerol-3-Phosphate Dehydrogenase (Nad(P)+)-(Nadp) (rxn31786_c), EC 1.1.1.94
   NADP + Glycerol-3-phosphate ⇌ NADPH + H+ + Glycerone-phosphate  (cytosol)
   Genes: pdc:CDIF630_02884

7. CTP:sn-glycerol-3-phosphate cytidylyltransferase (rxn00621_c), EC 2.7.7.39
   CTP + Glycerol-3-phosphate ⇌ PPi + CDPglycerol  (cytosol)

8. Ethanolamine Ammonia-Lyase (Acetaldehyde-Forming) (rxn00539_c), EC 4.3.1.7
   Aminoethanol → NH3 + Acetaldehyde  (cytosol)
   Genes: cdf:CD630_19130 or cdf:CD630_19140 or cdc:CD196_1787

9. Sn-Glycero-3-Phosphocholine Glycerophosphohydrolase (rxn33398_c), EC 3.1.4.2, 3.1.4.46
   Glycerophosphocholine + H2O → Choline + H+ + Glycerol-3-phosphate  (cytosol)
   Genes: cdf:CD630_16660 or cdc:CD196_1271 or mana:MAMMFC1_04217 or bcf:bcf_13095

10. Phsophatidyl-L-serine carboxy-lyase (rxn06090_c), EC 4.1.1.65
   ps_BS + H+ ⇌ Phosphatidylethanolamine + CO2  (cytosol)
   Genes: lbl:LBL_1850 or lbj:LBJ_1632

11. Geranylgeranyl Diphosphate:Sn-3-O-(Geranylgeranyl)Glycerol 1-Phosphate Geranylgeranyltransferase (rxn03114_c), EC 2.5.1.42
   Geranylgeranyl diphosphate + sn-3-O-(Geranylgeranyl)glycerol 1-phosphate → 2,3-Bis-O-(geranylgeranyl)glycerol 1-phosphate + PPi + H+  (cytosol)
   Genes: pto:PTO0182

12. CTP:phosphatidate cytidyltransferase (rxn06043_c), EC 2.7.7.41
   CTP + 1,2-diacyl-sn-glycerol 3-phosphate ⇌ PPi + CDP-diacylglycerol  (cytosol)
   Genes: cdf:CD630_21350